# Sulfur cycle - Haliotis cracherodii (black abalone)
KEGG pathway hcra01320
Organism: Haliotis cracherodii (black abalone) (Eukaryotes > Animals > other Protostomes > Mollusks)
Genes are placed on KEGG's reference pathway by orthology. The organism may not use every step.
Only part of this genome's gene assignments is listed here.
Class: Pathway map

[Reactions]
  Sulfate => Adenylyl sulfate. ATP + Sulfate <=> Diphosphate + Adenylyl sulfate (R00529, EC 2.7.7.4). Catalysed by 3'-phosphoadenosine 5'-phosphosulfate synthase: 139468352.
  Adenylyl sulfate => 3'-Phosphoadenylyl sulfate. ATP + Adenylyl sulfate <=> ADP + 3'-Phosphoadenylyl sulfate (R00509, EC 2.7.1.25). Catalysed by 3'-phosphoadenosine 5'-phosphosulfate synthase: 139468352.
  Sulfite => Hydrogen sulfide. Hydrogen sulfide + 3 NADP+ + 3 H2O <=> Sulfite + 3 NADPH + 3 H+ (R00858, EC 1.8.1.2). Catalysed by sulfite reductase (NADPH) flavoprotein alpha-component: 139455148.
  Hydrogen sulfide => L-Cysteine. O-Acetyl-L-serine + Hydrogen sulfide <=> L-Cysteine + Acetate (R00897, EC 2.5.1.47). Catalysed by cysteine synthase: 139470903.
